A KEGG organism pathway
Organism: Blattabacterium sp. DPU (Prokaryotes > Bacteria > Bacteroidota > Blattabacterium)
Derived from the reference map by orthology, which does not show that the pathway is active here.

[Reactions]
* Isopentenyl diphosphate <=> Dimethylallyl diphosphate (R01123, EC 5.3.3.2). Catalysed by isopentenyl-diphosphate Delta-isomerase: G9C01_01255.
* (R)-5-Diphosphomevalonate => Isopentenyl diphosphate. ATP + (R)-5-Diphosphomevalonate <=> ADP + Orthophosphate + Isopentenyl diphosphate + CO2 (R01121, EC 4.1.1.33). Catalysed by diphosphomevalonate decarboxylase: G9C01_02055.
* trans,trans-Farnesyl diphosphate => di-trans,poly-cis-Undecaprenyl diphosphate. trans,trans-Farnesyl diphosphate + 8 Isopentenyl diphosphate <=> di-trans,poly-cis-Undecaprenyl diphosphate + 8 Diphosphate (R06447, EC 2.5.1.31). Catalysed by undecaprenyl diphosphate synthase: G9C01_00740.
* trans,trans-Farnesyl diphosphate => all-trans-Octaprenyl diphosphate. trans,trans-Farnesyl diphosphate + 5 Isopentenyl diphosphate <=> all-trans-Octaprenyl diphosphate + 5 Diphosphate (R09248, EC 2.5.1.90). Catalysed by octaprenyl-diphosphate synthase: G9C01_01785.

This pathway is Terpenoid backbone biosynthesis - Blattabacterium sp. DPU.
KEGG pathway blad00900
Class: Metabolism > Metabolism of terpenoids and polyketides
